Biosynthesis of secondary metabolites - Erwinia billingiae (part 3 of 3)
KEGG pathway ebi01110
Organism: Erwinia billingiae (Prokaryotes > Bacteria > Enterobacteria > Erwinia)
Genes are placed on KEGG's reference pathway by orthology. The organism may not use every step.

Further reactions
- sn-Glycerol 3-phosphate <=> Glycerone phosphate. sn-Glycerol 3-phosphate + NAD+ <=> Glycerone phosphate + NADH + H+ (R00842, EC 1.1.1.94). Catalysed by glycerol-3-phosphate dehydrogenase (NAD(P)+): gpsA (EbC_00870).
- sn-Glycerol 3-phosphate <=> Glycerone phosphate. sn-Glycerol 3-phosphate + NADP+ <=> Glycerone phosphate + NADPH + H+ (R00844, EC 1.1.1.94). Catalysed by glycerol-3-phosphate dehydrogenase (NAD(P)+): gpsA.
- sn-Glycerol 3-phosphate <=> Glycerone phosphate. sn-Glycerol 3-phosphate + FAD <=> Glycerone phosphate + FADH2 (R00848, EC 1.1.5.3). Catalysed by glycerol-3-phosphate dehydrogenase: glpD (EbC_38900), glpD (EbC_42180).
- sn-Glycerol 3-phosphate <=> 1-Acyl-sn-glycerol 3-phosphate. sn-Glycerol 3-phosphate + Acyl-CoA <=> 1-Acyl-sn-glycerol 3-phosphate + CoA (R00851, EC 2.3.1.15). Catalysed by glycerol-3-phosphate O-acyltransferase: plsB (EbC_03060).
- sn-Glycerol 3-phosphate <=> 1-Acyl-sn-glycerol 3-phosphate. Acyl phosphate + sn-Glycerol 3-phosphate <=> 1-Acyl-sn-glycerol 3-phosphate + Orthophosphate (R12241, EC 2.3.1.275). Catalysed by acyl phosphate:glycerol-3-phosphate acyltransferase: EbC_38760.
- D-Ribulose 5-phosphate <=> D-Xylulose 5-phosphate (R01529, EC 5.1.3.1). Catalysed by ribulose-phosphate 3-epimerase: rpe (EbC_41860).
- 2-Polyprenyl-6-methoxyphenol <=> 2-Polyprenyl-6-methoxy-1,4-benzoquinone. 2-Polyprenyl-6-methoxyphenol + Oxygen <=> 2-Polyprenyl-6-methoxy-1,4-benzoquinone + H2O (R08773, EC 1.14.13.-). Catalysed by 2-octaprenyl-6-methoxyphenol hydroxylase: visB.
- 2-Polyprenyl-6-methoxy-1,4-benzoquinone <=> 2-Polyprenyl-3-methyl-6-methoxy-1,4-benzoquinone. 2-Polyprenyl-6-methoxy-1,4-benzoquinone + S-Adenosyl-L-methionine <=> 2-Polyprenyl-3-methyl-6-methoxy-1,4-benzoquinone + S-Adenosyl-L-homocysteine (R08774). Catalysed by demethylmenaquinone methyltransferase / 2-methoxy-6-polyprenyl-1,4-benzoquinol methylase: ubiE.
- 2-Polyprenyl-3-methyl-6-methoxy-1,4-benzoquinone <=> 2-Polyprenyl-3-methyl-5-hydroxy-6-methoxy-1,4-benzoquinone. 2-Polyprenyl-3-methyl-6-methoxy-1,4-benzoquinone + Reduced acceptor + Oxygen <=> 2-Polyprenyl-3-methyl-5-hydroxy-6-methoxy-1,4-benzoquinone + Acceptor + H2O (R08775, EC 1.14.13.-). Catalysed by 3-demethoxyubiquinol 3-hydroxylase: ubiF.
- D-Fructose 6-phosphate <=> D-Fructose 1,6-bisphosphate. ATP + D-Fructose 6-phosphate <=> ADP + D-Fructose 1,6-bisphosphate (R00756, EC 2.7.1.11). Catalysed by 6-phosphofructokinase 1: pfkA (EbC_01310); ATP-dependent phosphofructokinase / diphosphate-dependent phosphofructokinase: pfkA (EbC_37860).
- D-Fructose 1,6-bisphosphate <=> Glycerone phosphate + D-Glyceraldehyde 3-phosphate (R01068, EC 4.1.2.13). Catalysed by fructose-bisphosphate aldolase, class II: fba (EbC_36560); fructose-bisphosphate aldolase, class I: EbC_29670.
- D-Glyceraldehyde 3-phosphate <=> Glycerone phosphate (R01015, EC 5.3.1.1). Catalysed by triosephosphate isomerase (TIM): tpiA (EbC_01440).
- D-Glyceraldehyde 3-phosphate <=> 3-Phospho-D-glyceroyl phosphate. D-Glyceraldehyde 3-phosphate + Orthophosphate + NAD+ <=> 3-Phospho-D-glyceroyl phosphate + NADH + H+ (R01061, EC 1.2.1.12). Catalysed by glyceraldehyde 3-phosphate dehydrogenase (phosphorylating): gapA (EbC_24210).
- D-Glyceraldehyde 3-phosphate + D-Fructose 6-phosphate <=> D-Erythrose 4-phosphate + D-Xylulose 5-phosphate. D-Fructose 6-phosphate + D-Glyceraldehyde 3-phosphate <=> D-Erythrose 4-phosphate + D-Xylulose 5-phosphate (R01067, EC 2.2.1.1). Catalysed by transketolase: EbC_18440, EbC_18450, tktA (EbC_33150), tktA (EbC_36590).
- D-Glyceraldehyde 3-phosphate + Sedoheptulose 7-phosphate <=> D-Xylulose 5-phosphate + D-Ribose 5-phosphate. Sedoheptulose 7-phosphate + D-Glyceraldehyde 3-phosphate <=> D-Ribose 5-phosphate + D-Xylulose 5-phosphate (R01641, EC 2.2.1.1). Catalysed by transketolase: EbC_18440, EbC_18450, tktA.
- D-Ribose 5-phosphate <=> 5-Phospho-alpha-D-ribose 1-diphosphate. ATP + D-Ribose 5-phosphate <=> AMP + 5-Phospho-alpha-D-ribose 1-diphosphate (R01049, EC 2.7.6.1). Catalysed by ribose-phosphate pyrophosphokinase: prs (EbC_18240), EbC_41500.
- D-Ribose 5-phosphate <=> D-Ribulose 5-phosphate (R01056, EC 5.3.1.6). Catalysed by ribose 5-phosphate isomerase A: rpiA (EbC_36510); ribose 5-phosphate isomerase B: rpiB (EbC_33130).
- D-Glyceraldehyde 3-phosphate + Sedoheptulose 7-phosphate <=> D-Erythrose 4-phosphate + D-Fructose 6-phosphate. Sedoheptulose 7-phosphate + D-Glyceraldehyde 3-phosphate <=> D-Erythrose 4-phosphate + D-Fructose 6-phosphate (R08575, EC 2.2.1.2). Catalysed by transaldolase: talB (EbC_06640), talA (EbC_33140).
- D-Fructose 6-phosphate <=> D-Fructose 1,6-bisphosphate. D-Fructose 1,6-bisphosphate + H2O <=> D-Fructose 6-phosphate + Orthophosphate (R00762, EC 3.1.3.11). Catalysed by fructose-1,6-bisphosphatase II: glpX (EbC_01490); fructose-1,6-bisphosphatase I: fbp (EbC_04800).
- D-Fructose 6-phosphate <=> D-Fructose 1,6-bisphosphate. Diphosphate + D-Fructose 6-phosphate <=> Orthophosphate + D-Fructose 1,6-bisphosphate (R00764, EC 2.7.1.90). Catalysed by ATP-dependent phosphofructokinase / diphosphate-dependent phosphofructokinase: pfkA.
- 2-Oxoadipate <=> Glutaryl-CoA. 2-Oxoadipate + CoA + NAD+ <=> Glutaryl-CoA + CO2 + NADH + H+ (R01933, EC 1.2.1.-). Catalysed by dihydrolipoyl dehydrogenase: lpdA; 2-oxoglutarate dehydrogenase E2 component (dihydrolipoamide succinyltransferase): sucB.
- Indole <=> L-Tryptophan. L-Serine + Indole <=> L-Tryptophan + H2O (R00674, EC 4.2.1.20). Catalysed by tryptophan synthase alpha chain: trpA; tryptophan synthase beta chain: trpB.
- S-Adenosyl-L-methionine <=> S-Adenosylmethioninamine. S-Adenosyl-L-methionine + H+ <=> S-Adenosylmethioninamine + CO2 (R00178, EC 4.1.1.50). Catalysed by S-adenosylmethionine decarboxylase: speD (EbC_07710).
- Shikimate <=> 3-Dehydroshikimate. Shikimate + PQQ <=> 3-Dehydroshikimate + PQQH2 (R02415, EC 1.1.5.8). Catalysed by quinate dehydrogenase (quinone): quiA (EbC_33710).
- L-Arginine <=> Urea + L-Ornithine. L-Arginine + H2O <=> L-Ornithine + Urea (R00551, EC 3.5.3.1). Catalysed by arginase: EbC_27330.
- Urea <=> Urea-1-carboxylate. ATP + Urea + HCO3- <=> ADP + Orthophosphate + Urea-1-carboxylate (R00774, EC 6.3.4.6). Catalysed by urea/guanidine carboxylase: EbC_06390.
- Urea-1-carboxylate <=> CO2. Urea-1-carboxylate + H2O <=> 2 CO2 + 2 Ammonia (R00005, EC 3.5.1.54). Catalysed by allophanate hydrolase: EbC_06400.
- L-Arginine <=> Agmatine. L-Arginine <=> Agmatine + CO2 (R00566, EC 4.1.1.19). Catalysed by arginine decarboxylase: speA (EbC_36620).
- Agmatine <=> Putrescine. Agmatine + H2O <=> Putrescine + Urea (R01157, EC 3.5.3.11). Catalysed by agmatinase: speB (EbC_36610).
- Prephenate <=> 3-(4-Hydroxyphenyl)pyruvate. Prephenate + NAD+ <=> 3-(4-Hydroxyphenyl)pyruvate + CO2 + NADH + H+ (R01728, EC 1.3.1.12). Catalysed by chorismate mutase / prephenate dehydrogenase: tyrA.
- Isocitrate <=> Oxalosuccinate. Isocitrate + NADP+ <=> Oxalosuccinate + NADPH + H+ (R01899, EC 1.1.1.42). Catalysed by isocitrate dehydrogenase: icd (EbC_16940).
- Oxalosuccinate <=> 2-Oxoglutarate. Oxalosuccinate <=> 2-Oxoglutarate + CO2 (R00268, EC 1.1.1.42). Catalysed by isocitrate dehydrogenase: icd.
- (S)-Malate <=> Oxaloacetate. (S)-Malate + Quinone <=> Oxaloacetate + Hydroquinone (R00361, EC 1.1.5.4). Catalysed by malate dehydrogenase (quinone): mqo (EbC_01410), mqo (EbC_11870).
- (S)-Malate <=> Fumarate. (S)-Malate <=> Fumarate + H2O (R01082, EC 4.2.1.2). Catalysed by fumarate hydratase, class I: fumA (EbC_17360); fumarate hydratase, class II: fumC (EbC_19740).
- D-Glucose 1-phosphate <=> alpha-D-Glucose 6-phosphate (R00959, EC 5.4.2.2). Catalysed by phosphoglucomutase: pgm (EbC_12800).
- alpha-D-Glucose 6-phosphate <=> beta-D-Glucose 6-phosphate (R02739, EC 5.1.3.15, 5.3.1.9). Catalysed by glucose-6-phosphate 1-epimerase: EbC_24220; glucose-6-phosphate isomerase: pgi (EbC_02990).
- beta-D-Glucose 6-phosphate <=> D-Glucono-1,5-lactone 6-phosphate. beta-D-Glucose 6-phosphate + NADP+ <=> D-Glucono-1,5-lactone 6-phosphate + NADPH + H+ (R02736, EC 1.1.1.363, 1.1.1.49). Catalysed by glucose-6-phosphate 1-dehydrogenase: zwf (EbC_24960).
- D-Glucono-1,5-lactone 6-phosphate <=> 6-Phospho-D-gluconate. D-Glucono-1,5-lactone 6-phosphate + H2O <=> 6-Phospho-D-gluconate (R02035, EC 3.1.1.31). Catalysed by 6-phosphogluconolactonase: EbC_04930, pgl (EbC_13330), pgl (EbC_22410).
- 6-Phospho-D-gluconate <=> D-Ribulose 5-phosphate. 6-Phospho-D-gluconate + NADP+ <=> D-Ribulose 5-phosphate + CO2 + NADPH + H+ (R01528, EC 1.1.1.44). Catalysed by 6-phosphogluconate dehydrogenase: gnd (EbC_29190).
- 6-Phospho-D-gluconate <=> D-Ribulose 5-phosphate. 6-Phospho-D-gluconate + NAD+ <=> D-Ribulose 5-phosphate + CO2 + NADH + H+ (R10221, EC 1.1.1.343). Catalysed by 6-phosphogluconate dehydrogenase: gnd.
- beta-D-Glucose 6-phosphate <=> D-Glucono-1,5-lactone 6-phosphate. beta-D-Glucose 6-phosphate + NAD+ <=> D-Glucono-1,5-lactone 6-phosphate + NADH + H+ (R10907, EC 1.1.1.363). Catalysed by glucose-6-phosphate 1-dehydrogenase: zwf.
- alpha-D-Glucose 6-phosphate <=> beta-D-Fructose 6-phosphate (R02740, EC 5.3.1.9). Catalysed by glucose-6-phosphate isomerase: pgi.
- alpha-D-Glucose 6-phosphate <=> D-Fructose 6-phosphate (R13199, EC 5.3.1.9). Catalysed by glucose-6-phosphate isomerase: pgi.
- D-Glucose 1-phosphate <=> D-Glucose 6-phosphate (R08639, EC 5.4.2.2). Catalysed by phosphoglucomutase: pgm.
- D-Glucose 6-phosphate <=> D-Glucose. ATP + D-Glucose <=> ADP + D-Glucose 6-phosphate (R00299, EC 2.7.1.2). Catalysed by glucokinase: glk (EbC_32510); glucokinase: EbC_43300.
- D-Glucose <=> D-Glucono-1,5-lactone. D-Glucose + Quinone <=> D-Glucono-1,5-lactone + Hydroquinone (R00305, EC 1.1.5.9). Catalysed by glucose dehydrogenase: EbC_03950, EbC_05300, EbC_22450.
- D-Gluconic acid <=> 6-Phospho-D-gluconate. ATP + D-Gluconic acid <=> ADP + 6-Phospho-D-gluconate (R01737, EC 2.7.1.12). Catalysed by gluconokinase: EbC_02860, idnK (EbC_39210), gntK (EbC_42270).
- D-Glucose <=> D-Glucono-1,5-lactone. D-Glucose + Ubiquinone <=> D-Glucono-1,5-lactone + Ubiquinol (R06620, EC 1.1.5.2). Catalysed by quinoprotein glucose dehydrogenase: gcd (EbC_12100), EbC_22470.
- D-Glucose 6-phosphate <=> D-Fructose 6-phosphate (R00771, EC 5.3.1.9). Catalysed by glucose-6-phosphate isomerase: pgi.
- 1D-myo-Inositol 3-phosphate <=> myo-Inositol. 1D-myo-Inositol 3-phosphate + H2O <=> myo-Inositol + Orthophosphate (R01187, EC 3.1.3.25). Catalysed by myo-inositol-1(or 4)-monophosphatase: EbC_21970, suhB (EbC_33890).
- myo-Inositol <=> 2,4,6/3,5-Pentahydroxycyclohexanone. myo-Inositol + NAD+ <=> 2,4,6/3,5-Pentahydroxycyclohexanone + NADH + H+ (R01183, EC 1.1.1.18). Catalysed by myo-inositol 2-dehydrogenase / D-chiro-inositol 1-dehydrogenase: EbC_21670, iolG (EbC_42640), EbC_42810.
- Starch <=> D-Glucose 1-phosphate. Starch + Orthophosphate <=> Amylose + D-Glucose 1-phosphate (R02111, EC 2.4.1.1). Catalysed by glycogen phosphorylase: malP (EbC_42140), glgP (EbC_42190), malP (EbC_44720); 4-alpha-glucanotransferase: malQ (EbC_42130), malQ (EbC_44710).
- Starch <=> Maltose + Dextrin. Starch <=> Dextrin + Maltose (R02112, EC 3.2.1.1). Catalysed by alpha-amylase: amyA (EbC_26420).
- Maltodextrin <=> Maltose. Maltodextrin + H2O <=> Maltose (R11262, EC 3.2.1.1). Catalysed by alpha-amylase: amyA.
- alpha,alpha-Trehalose <=> D-Glucose. alpha,alpha-Trehalose + H2O <=> 2 D-Glucose (R00010, EC 3.2.1.28). Catalysed by alpha,alpha-trehalase: treF (EbC_03830), treA (EbC_17190).
- L-Homoserine <=> O-Succinyl-L-homoserine. Succinyl-CoA + L-Homoserine <=> CoA + O-Succinyl-L-homoserine (R01777, EC 2.3.1.46). Catalysed by homoserine O-acetyltransferase/O-succinyltransferase: EbC_17300; homoserine O-succinyltransferase/O-acetyltransferase: metA (EbC_02810).
- O-Succinyl-L-homoserine <=> Succinate + L-Cystathionine. O-Succinyl-L-homoserine + L-Cysteine <=> L-Cystathionine + Succinate (R03260, EC 2.5.1.48). Catalysed by cystathionine gamma-synthase: metB (EbC_01640), EbC_34860.
- Succinate <=> Succinyl-CoA. ATP + Succinate + CoA <=> ADP + Orthophosphate + Succinyl-CoA (R00405, EC 6.2.1.5). Catalysed by succinyl-CoA synthetase alpha subunit: sucD (EbC_13020); succinyl-CoA synthetase beta subunit: sucC (EbC_13010).
- Succinate <=> Fumarate. Quinone + Succinate <=> Hydroquinone + Fumarate (R02164, EC 1.3.5.1). Catalysed by succinate dehydrogenase flavoprotein subunit: sdhA (EbC_12970); succinate dehydrogenase iron-sulfur subunit: sdhB (EbC_12980); succinate dehydrogenase cytochrome b subunit: sdhC (EbC_12950); succinate dehydrogenase membrane anchor subunit: sdhD (EbC_12960); succinate dehydrogenase flavoprotein subunit: EbC_04400; succinate dehydrogenase iron-sulfur subunit: frdB (EbC_04390); succinate dehydrogenase subunit C: frdC (EbC_04380); succinate dehydrogenase subunit D: EbC_04370.
- L-Threonine <=> Glycine. L-Threonine <=> Glycine + Acetaldehyde (R00751, EC 4.1.2.48). Catalysed by threonine aldolase: adhE (EbC_14790).
- L-Threonine <=> 2-Oxobutanoate. L-Threonine <=> 2-Oxobutanoate + Ammonia (R00996, EC 4.3.1.19). Catalysed by threonine dehydratase: ilvA; L-serine/L-threonine ammonia-lyase: EbC_24820.
- Fe-coproporphyrin III <=> Coproporphyrin III. Fe-coproporphyrin III + 2 H+ <=> Coproporphyrin III + Fe2+ (R11329, EC 4.99.1.9). Catalysed by protoporphyrin/coproporphyrin ferrochelatase: hemH.
- Aminofructose 6-phosphate <=> Iminoerythrose 4-phosphate. Aminofructose 6-phosphate + D-Ribose 5-phosphate <=> Iminoerythrose 4-phosphate + Sedoheptulose 7-phosphate (R06590, EC 2.2.1.1). Catalysed by transketolase: EbC_18440, EbC_18450, tktA.
- AMP <=> ADP. ATP + AMP <=> 2 ADP (R00127, EC 2.7.4.3). Catalysed by adenylate kinase: adk (EbC_10530).
- IMP <=> 1-(5'-Phosphoribosyl)-5-formamido-4-imidazolecarboxamide. IMP + H2O <=> 1-(5'-Phosphoribosyl)-5-formamido-4-imidazolecarboxamide (R01127, EC 3.5.4.10). Catalysed by phosphoribosylaminoimidazolecarboxamide formyltransferase / IMP cyclohydrolase: EbC_02770.
- IMP <=> Xanthosine 5'-phosphate. IMP + NAD+ + H2O <=> Xanthosine 5'-phosphate + NADH + H+ (R01130, EC 1.1.1.205). Catalysed by IMP dehydrogenase: imdH (EbC_33670).
- Xanthosine 5'-phosphate <=> Xanthine. Xanthosine 5'-phosphate + Diphosphate <=> Xanthine + 5-Phospho-alpha-D-ribose 1-diphosphate (R02142, EC 2.4.2.22, 2.4.2.8). Catalysed by hypoxanthine phosphoribosyltransferase: hpt (EbC_07770); xanthine phosphoribosyltransferase: gpt (EbC_08820).
- Xanthosine 5'-phosphate <=> Xanthosine. Xanthosine 5'-phosphate + H2O <=> Xanthosine + Orthophosphate (R02719, EC 3.1.3.5). Catalysed by 5'-nucleotidase: nagD (EbC_12670); 5'/3'-nucleotidase: surE (EbC_35250); 5'-nucleotidase / UDP-sugar diphosphatase: ushA (EbC_10580).
- Xanthosine <=> Xanthine. Xanthosine + Orthophosphate <=> Xanthine + alpha-D-Ribose 1-phosphate (R02297, EC 2.4.2.1). Catalysed by purine-nucleoside phosphorylase: deoD (EbC_06110); purine/pyrimidine-nucleoside phosphorylase: EbC_09540.
- L-Asparagine <=> L-Aspartate. L-Asparagine + H2O <=> L-Aspartate + Ammonia (R00485, EC 3.5.1.1). Catalysed by L-asparaginase: ansA (EbC_24170); L-asparaginase / beta-aspartyl-peptidase: EbC_14450.
- Sulfate <=> Adenylyl sulfate. ATP + Sulfate <=> Diphosphate + Adenylyl sulfate (R00529, EC 2.7.7.4). Catalysed by sulfate adenylyltransferase subunit 1: cysN (EbC_35320); sulfate adenylyltransferase subunit 2: cysD (EbC_35330).
- L-Asparagine <=> L-Aspartate. ATP + L-Aspartate + L-Glutamine + H2O <=> AMP + Diphosphate + L-Asparagine + L-Glutamate (R00578, EC 6.3.5.4). Catalysed by asparagine synthase (glutamine-hydrolysing): asnB (EbC_12660).
- N-Acetylornithine <=> L-Ornithine. N-Acetylornithine + H2O <=> Acetate + L-Ornithine (R00669, EC 3.5.1.16). Catalysed by acetylornithine deacetylase: argE (EbC_01680), EbC_33180, argE (EbC_38420).
- Ethanol <=> Acetaldehyde. Ethanol + NADP+ <=> Acetaldehyde + NADPH + H+ (R00746, EC 1.1.1.2). Catalysed by alcohol/geraniol dehydrogenase (NADP+): EbC_21010; alcohol dehydrogenase (NADP+): EbC_03320, adhP (EbC_45090).
- Ethanol <=> Acetaldehyde. Ethanol + NAD+ <=> Acetaldehyde + NADH + H+ (R00754, EC 1.1.1.1). Catalysed by S-(hydroxymethyl)glutathione dehydrogenase / alcohol dehydrogenase: EbC_23190, adhC (EbC_29900); acetaldehyde dehydrogenase / alcohol dehydrogenase: EbC_24010.
- 5-Phosphoribosylamine <=> 5-Phospho-alpha-D-ribose 1-diphosphate. 5-Phosphoribosylamine + Diphosphate + L-Glutamate <=> L-Glutamine + 5-Phospho-alpha-D-ribose 1-diphosphate + H2O (R01072, EC 2.4.2.14). Catalysed by amidophosphoribosyltransferase: purF (EbC_31050).
- L-Leucine <=> 4-Methyl-2-oxopentanoate. L-Leucine + 2-Oxoglutarate <=> 4-Methyl-2-oxopentanoate + L-Glutamate (R01090, EC 2.6.1.42). Catalysed by branched-chain amino acid aminotransferase: ilvE.
- Butanoyl-CoA <=> Crotonoyl-CoA. Butanoyl-CoA + NAD+ <=> Crotonoyl-CoA + NADH + H+ (R01171, EC 1.3.1.44). Catalysed by enoyl-[acyl-carrier protein] reductase / trans-2-enoyl-CoA reductase (NAD+): EbC_22580.
- alpha-D-Glucose <=> beta-D-Glucose (R01602, EC 5.1.3.3). Catalysed by aldose 1-epimerase: galM (EbC_13230).
- beta-D-Glucose <=> beta-D-Glucose 6-phosphate. ATP + beta-D-Glucose <=> ADP + beta-D-Glucose 6-phosphate (R01600, EC 2.7.1.2). Catalysed by glucokinase: glk; glucokinase: EbC_43300.
- Apo-[acyl-carrier protein] <=> Acyl-carrier protein. CoA + Apo-[acyl-carrier protein] <=> Adenosine 3',5'-bisphosphate + Acyl-carrier protein (R01625, EC 2.7.8.7). Catalysed by holo-[acyl-carrier protein] synthase: acpS (EbC_34080); enterobactin synthetase component D / holo-[acyl-carrier protein] synthase: ngrA.
- alpha-D-Glucose <=> alpha-D-Glucose 6-phosphate. ATP + alpha-D-Glucose <=> ADP + alpha-D-Glucose 6-phosphate (R01786, EC 2.7.1.2). Catalysed by glucokinase: glk; glucokinase: EbC_43300.
- (S)-3-Hydroxybutanoyl-CoA <=> Acetoacetyl-CoA. (S)-3-Hydroxybutanoyl-CoA + NAD+ <=> Acetoacetyl-CoA + NADH + H+ (R01975, EC 1.1.1.35). Catalysed by 3-hydroxyacyl-CoA dehydrogenase / enoyl-CoA hydratase / 3-hydroxybutyryl-CoA epimerase: fadJ (EbC_31380); 3-hydroxyacyl-CoA dehydrogenase / enoyl-CoA hydratase / 3-hydroxybutyryl-CoA epimerase / enoyl-CoA isomerase: fadB (EbC_02440).
- N-Acetylornithine <=> N-Acetyl-L-glutamate 5-semialdehyde. N-Acetylornithine + 2-Oxoglutarate <=> N-Acetyl-L-glutamate 5-semialdehyde + L-Glutamate (R02283, EC 2.6.1.11). Catalysed by acetylornithine/N-succinyldiaminopimelate aminotransferase: argD (EbC_41730).
- Prunasin <=> Mandelonitrile. Prunasin + H2O <=> Mandelonitrile + D-Glucose (R02558, EC 3.2.1.21). Catalysed by beta-glucosidase: bglX, EbC_38390.
- (R,R)-Butane-2,3-diol <=> (R)-Acetoin. (R,R)-Butane-2,3-diol + NAD+ <=> (R)-Acetoin + NADH + H+ (R02946, EC 1.1.1.4). Catalysed by meso-butanediol dehydrogenase / (S,S)-butanediol dehydrogenase / diacetyl reductase: xytF, EbC_pEb17201130.
- Prunasin <=> Amygdalin. Prunasin + D-Glucose <=> Amygdalin + H2O (R02985, EC 3.2.1.21). Catalysed by beta-glucosidase: bglX, EbC_38390.
- (S)-3-Hydroxybutanoyl-CoA <=> Crotonoyl-CoA. (S)-3-Hydroxybutanoyl-CoA <=> Crotonoyl-CoA + H2O (R03026, EC 4.2.1.17). Catalysed by 3-hydroxyacyl-CoA dehydrogenase / enoyl-CoA hydratase / 3-hydroxybutyryl-CoA epimerase: fadJ; 3-hydroxyacyl-CoA dehydrogenase / enoyl-CoA hydratase / 3-hydroxybutyryl-CoA epimerase / enoyl-CoA isomerase: fadB.
- (S,S)-Butane-2,3-diol <=> (S)-Acetoin. (S,S)-Butane-2,3-diol + NAD+ <=> (S)-Acetoin + NADH + H+ (R03707, EC 1.1.1.76). Catalysed by meso-butanediol dehydrogenase / (S,S)-butanediol dehydrogenase / diacetyl reductase: xytF, EbC_pEb17201130.
- 5-Phosphoribosylamine <=> 5'-Phosphoribosylglycinamide. ATP + 5-Phosphoribosylamine + Glycine <=> ADP + Orthophosphate + 5'-Phosphoribosylglycinamide (R04144, EC 6.3.4.13). Catalysed by phosphoribosylamine---glycine ligase: purD (EbC_02760).
- 5'-Phosphoribosylglycinamide <=> 5'-Phosphoribosyl-N-formylglycinamide. 10-Formyltetrahydrofolate + 5'-Phosphoribosylglycinamide <=> Tetrahydrofolate + 5'-Phosphoribosyl-N-formylglycinamide (R04325, EC 2.1.2.2). Catalysed by phosphoribosylglycinamide formyltransferase 1: purN (EbC_33550).
- 5'-Phosphoribosyl-N-formylglycinamide <=> 2-(Formamido)-N1-(5'-phosphoribosyl)acetamidine. ATP + 5'-Phosphoribosyl-N-formylglycinamide + L-Glutamine + H2O <=> ADP + Orthophosphate + 2-(Formamido)-N1-(5'-phosphoribosyl)acetamidine + L-Glutamate (R04463, EC 6.3.5.3). Catalysed by phosphoribosylformylglycinamidine synthase: purL (EbC_34000).
- 2-(Formamido)-N1-(5'-phosphoribosyl)acetamidine <=> Aminoimidazole ribotide. ATP + 2-(Formamido)-N1-(5'-phosphoribosyl)acetamidine <=> ADP + Orthophosphate + Aminoimidazole ribotide (R04208, EC 6.3.3.1). Catalysed by phosphoribosylformylglycinamidine cyclo-ligase: purM (EbC_33540).
- Aminoimidazole ribotide <=> 5-Carboxyamino-1-(5-phospho-D-ribosyl)imidazole. ATP + Aminoimidazole ribotide + HCO3- <=> ADP + Orthophosphate + 5-Carboxyamino-1-(5-phospho-D-ribosyl)imidazole (R07404, EC 6.3.4.18). Catalysed by 5-(carboxyamino)imidazole ribonucleotide synthase: purK (EbC_11210).
- 5-Carboxyamino-1-(5-phospho-D-ribosyl)imidazole <=> 1-(5-Phospho-D-ribosyl)-5-amino-4-imidazolecarboxylate (R07405, EC 5.4.99.18). Catalysed by 5-(carboxyamino)imidazole ribonucleotide mutase: purE (EbC_11220).
- 1-(5-Phospho-D-ribosyl)-5-amino-4-imidazolecarboxylate <=> 1-(5'-Phosphoribosyl)-5-amino-4-(N-succinocarboxamide)-imidazole. ATP + 1-(5-Phospho-D-ribosyl)-5-amino-4-imidazolecarboxylate + L-Aspartate <=> ADP + Orthophosphate + 1-(5'-Phosphoribosyl)-5-amino-4-(N-succinocarboxamide)-imidazole (R04591, EC 6.3.2.6). Catalysed by phosphoribosylaminoimidazole-succinocarboxamide synthase: purC (EbC_33360).
- 1-(5'-Phosphoribosyl)-5-amino-4-(N-succinocarboxamide)-imidazole <=> 1-(5'-Phosphoribosyl)-5-amino-4-imidazolecarboxamide. 1-(5'-Phosphoribosyl)-5-amino-4-(N-succinocarboxamide)-imidazole <=> Fumarate + 1-(5'-Phosphoribosyl)-5-amino-4-imidazolecarboxamide (R04559, EC 4.3.2.2). Catalysed by adenylosuccinate lyase: purB (EbC_16890).
- 1-(5'-Phosphoribosyl)-5-amino-4-imidazolecarboxamide <=> 1-(5'-Phosphoribosyl)-5-formamido-4-imidazolecarboxamide. 10-Formyltetrahydrofolate + 1-(5'-Phosphoribosyl)-5-amino-4-imidazolecarboxamide <=> Tetrahydrofolate + 1-(5'-Phosphoribosyl)-5-formamido-4-imidazolecarboxamide (R04560, EC 2.1.2.3). Catalysed by phosphoribosylaminoimidazolecarboxamide formyltransferase / IMP cyclohydrolase: EbC_02770.
- 5'-Phosphoribosylglycinamide <=> 5'-Phosphoribosyl-N-formylglycinamide. Formate + ATP + 5'-Phosphoribosylglycinamide <=> ADP + Orthophosphate + 5'-Phosphoribosyl-N-formylglycinamide (R06974, EC 6.3.1.21). Catalysed by phosphoribosylglycinamide formyltransferase 2: purT (EbC_24940).
- (2S,3S)-3-Hydroxy-2-methylbutanoyl-CoA <=> 2-Methylacetoacetyl-CoA. (2S,3S)-3-Hydroxy-2-methylbutanoyl-CoA + NAD+ <=> 2-Methylacetoacetyl-CoA + NADH + H+ (R04203, EC 1.1.1.35). Catalysed by 3-hydroxyacyl-CoA dehydrogenase / enoyl-CoA hydratase / 3-hydroxybutyryl-CoA epimerase: fadJ; 3-hydroxyacyl-CoA dehydrogenase / enoyl-CoA hydratase / 3-hydroxybutyryl-CoA epimerase / enoyl-CoA isomerase: fadB.
- (2S,3S)-3-Hydroxy-2-methylbutanoyl-CoA <=> 2-Methylbut-2-enoyl-CoA. (2S,3S)-3-Hydroxy-2-methylbutanoyl-CoA <=> 2-Methylbut-2-enoyl-CoA + H2O (R04204, EC 4.2.1.17). Catalysed by 3-hydroxyacyl-CoA dehydrogenase / enoyl-CoA hydratase / 3-hydroxybutyryl-CoA epimerase: fadJ; 3-hydroxyacyl-CoA dehydrogenase / enoyl-CoA hydratase / 3-hydroxybutyryl-CoA epimerase / enoyl-CoA isomerase: fadB.
- 2-Octaprenyl-6-methoxy-1,4-benzoquinone <=> 2-Octaprenyl-3-methyl-6-methoxy-1,4-benzoquinone. 2-Octaprenyl-6-methoxy-1,4-benzoquinone + S-Adenosyl-L-methionine <=> 2-Octaprenyl-3-methyl-6-methoxy-1,4-benzoquinone + S-Adenosyl-L-homocysteine (R04990). Catalysed by demethylmenaquinone methyltransferase / 2-methoxy-6-polyprenyl-1,4-benzoquinol methylase: ubiE.
- 2-Octaprenyl-3-methyl-5-hydroxy-6-methoxy-1,4-benzoquinone <=> Ubiquinone-8. 2-Octaprenyl-3-methyl-5-hydroxy-6-methoxy-1,4-benzoquinone + S-Adenosyl-L-methionine <=> Ubiquinone-8 + S-Adenosyl-L-homocysteine (R05614, EC 2.1.1.64). Catalysed by 2-polyprenyl-6-hydroxyphenyl methylase / 3-demethylubiquinone-9 3-methyltransferase: ubiG.
- Ethanol <=> Acetaldehyde. Ethanol + Ubiquinone <=> Acetaldehyde + Ubiquinol (R09479, EC 1.1.5.5). Catalysed by alcohol dehydrogenase (quinone), cytochrome c subunit: EbC_03760, EbC_23280.
- meso-2,3-Butanediol <=> (R)-Acetoin. meso-2,3-Butanediol + NAD+ <=> (R)-Acetoin + NADH + H+ (R10505, EC 1.1.1.-). Catalysed by meso-butanediol dehydrogenase / (S,S)-butanediol dehydrogenase / diacetyl reductase: xytF, EbC_pEb17201130.
- Links Sinigrin and Sinigrin-6-phosphate. Sinigrin + Protein N(pi)-phospho-L-histidine <=> Sinigrin-6-phosphate + Protein histidine (R13791, EC 2.7.1.-). Catalysed by beta-glucoside PTS system EIICBA component: arbF (EbC_06500), EbC_16790, EbC_36370.
- UDP-glucose <=> D-Glucose 1-phosphate. UTP + D-Glucose 1-phosphate <=> Diphosphate + UDP-glucose (R00289, EC 2.7.7.9). Catalysed by UTP--glucose-1-phosphate uridylyltransferase: galU (EbC_24060), galF (EbC_29300).
- D-Fructose <=> D-Fructose 6-phosphate. ATP + D-Fructose <=> ADP + D-Fructose 6-phosphate (R00760, EC 2.7.1.4). Catalysed by fructokinase: yajF (EbC_09560).
- Sucrose <=> D-Fructose. Sucrose + H2O <=> D-Fructose + D-Glucose (R00801, EC 3.2.1.20). Catalysed by alpha-glucosidase: EbC_45810.
- UDP-glucose <=> alpha,alpha'-Trehalose 6-phosphate. UDP-glucose + alpha-D-Glucose 6-phosphate <=> UDP + alpha,alpha'-Trehalose 6-phosphate (R02737, EC 2.4.1.15). Catalysed by trehalose 6-phosphate synthase: otsA (EbC_25430).
- alpha,alpha'-Trehalose 6-phosphate <=> alpha,alpha-Trehalose. alpha,alpha'-Trehalose 6-phosphate + H2O <=> alpha,alpha-Trehalose + Orthophosphate (R02778, EC 3.1.3.12). Catalysed by trehalose 6-phosphate phosphatase: otsB (EbC_25440).
- Enzyme N6-(dihydrolipoyl)lysine + NAD+ <=> Enzyme N6-(lipoyl)lysine + NADH + H+ (R07618, EC 1.8.1.4). Catalysed by dihydrolipoyl dehydrogenase: lpdA.
- Sinigrin-6-phosphate + H2O <=> Allyl isothiocyanate + Sulfate + D-Glucose 6-phosphate (R13792, EC 3.2.1.86). Catalysed by 6-phospho-beta-glucosidase: arbB (EbC_06510), ascB (EbC_17350), EbC_36080, bglA (EbC_36380).

Other genes on the map
- glpE (EbC_42170): Thiosulfate sulfurtransferase [K02439; EC 2.8.1.1]
- plsX (EbC_16520): Fatty acid/phospholipid synthesis protein [K03621; EC 2.3.1.274]
- EbC_39920: Sterol-binding domain protein [K24843]

Modules complete in this genome
- Valine/isoleucine biosynthesis, pyruvate => valine / 2-oxobutanoate => isoleucine (M00019)
- Cysteine biosynthesis, serine => cysteine (M00021)
- Shikimate pathway, phosphoenolpyruvate + erythrose-4P => chorismate (M00022)
- Tryptophan biosynthesis, chorismate => tryptophan (M00023)
- Phenylalanine biosynthesis, chorismate => phenylpyruvate => phenylalanine (M00024)
- Riboflavin biosynthesis, plants and bacteria, GTP => riboflavin/FMN/FAD (M00125)
- C10-C20 isoprenoid biosynthesis, bacteria (M00364)
- Histidine biosynthesis, PRPP => histidine (M00026)
- Glyoxylate cycle (M00012)
- Menaquinone biosynthesis, chorismate (+ polyprenyl-PP) => menaquinol (M00116)
- Ubiquinone biosynthesis, prokaryotes, chorismate (+ polyprenyl-PP) => ubiquinol (M00117)
- Pantothenate biosynthesis, valine/L-aspartate => pantothenate (M00119)
- Threonine biosynthesis, aspartate => homoserine => threonine (M00018)
- Heme biosynthesis, plants and bacteria, glutamate => heme (M00121)
- C5 isoprenoid biosynthesis, non-mevalonate pathway (M00096)
- Trehalose biosynthesis, D-glucose-1P => trehalose (M00565)
- Leucine biosynthesis, 2-oxoisovalerate => 2-oxoisocaproate (M00432)
- Siroheme biosynthesis, glutamyl-tRNA => siroheme (M00846)
- dTDP-L-Rha biosynthesis, Glc-1P => dTDP-L-Rha (M00793)
- Ubiquinone biosynthesis, O2-independent, prokaryotes, chorismate (+ polyprenyl-PP) => ubiquinol (M00989)
